Reactions with no subsystem in Jonesia denitrificans DSM 20603 (part 2 of 2)
Subsystem of KBase model GCF_000024065.1, a genome-scale metabolic model of Jonesia denitrificans DSM 20603. It holds 195 reactions and 170 genes.

95. 12-methyl-3-oxo-tetra-decanoyl-ACP:NADP+ oxidoreductase, EC 1.1.1.0
   NADPH + H+ + 12-methyl-3-oxo-tetra-decanoyl-ACP <-> NADP + 12-methyl-3-hydroxy-tetra-decanoyl-ACP  (cytosol)
   Genes: JDEN_RS11920 and JDEN_RS05855

96. 12-methyl-3-hydroxy-tetra-decanoyl-ACP hydro-lyase, EC 4.2.1.0
   12-methyl-3-hydroxy-tetra-decanoyl-ACP -> H2O + 12-methyl-trans-tetra-dec-2-enoyl-ACP  (cytosol)

97. 12-methyl-trans-tetra-dec-2-enoyl-ACP:NAD+ oxidoreductase (A-specific), EC 1.3.1.0
   NADH + H+ + 12-methyl-trans-tetra-dec-2-enoyl-ACP -> NAD + 12-methyl-tetra-decanoyl-ACP  (cytosol)
   Genes: JDEN_RS05860

98. 12-methyl-tetra-decanoyl-ACP:malonyl-[acyl-carrier-protein] C-acyltransferase (decarboxylating), EC 2.3.1.0
   Malonyl-acyl-carrierprotein- + 12-methyl-tetra-decanoyl-ACP -> CO2 + ACP + 14-methyl-3-oxo-hexa-decanoyl-ACP  (cytosol)
   Genes: JDEN_RS07630 and JDEN_RS07620

99. 14-methyl-3-oxo-hexa-decanoyl-ACP:NADP+ oxidoreductase, EC 1.1.1.0
   NADPH + H+ + 14-methyl-3-oxo-hexa-decanoyl-ACP <-> NADP + 14-methyl-3-hydroxy-hexa-decanoyl-ACP  (cytosol)
   Genes: JDEN_RS11920 and JDEN_RS05855

100. 14-methyl-3-hydroxy-hexa-decanoyl-ACP hydro-lyase, EC 4.2.1.0
   14-methyl-3-hydroxy-hexa-decanoyl-ACP -> H2O + 14-methyl-trans-hexa-dec-2-enoyl-ACP  (cytosol)

101. 14-methyl-trans-hexa-dec-2-enoyl-ACP:NAD+ oxidoreductase (A-specific), EC 1.3.1.0
   NADH + H+ + 14-methyl-trans-hexa-dec-2-enoyl-ACP -> NAD + 14-methyl-hexa-decanoyl-ACP  (cytosol)
   Genes: JDEN_RS05860

102. anteisoheptadecanoyl-lipoteichoic acid synthesis (n=24), linked, N-acetylglucosamine substituted, EC 2.7.8.-
   24 UDP-N-acetylglucosamine + Anteisoheptadecanoyllipoteichoic acid (n=24), linked, unsubstituted <-> 24 UDP + Anteisoheptadecanoyllipoteichoic acid (n=24), linked, N-acetyl-D-glucosamine  (cytosol)
   Genes: JDEN_RS08990

103. citrate hydroxymutase, EC 4.2.1.3
   Citrate <-> Isocitrate  (cytosol)
   Genes: JDEN_RS07070

104. (S,S)-Butane-2,3-diol:NAD+ oxidoreductase
   NAD + (S,S)-2,3-Butanediol <-> NADH + H+ + (S)-Acetoin  (cytosol)
   Genes: JDEN_RS03925

105. DNA replication
   -> DNA replication  (cytosol)
   Genes: JDEN_RS07185 and JDEN_RS05445 and JDEN_RS03360 and JDEN_RS00010 and JDEN_RS07855 and JDEN_RS07145 and JDEN_RS07665 and JDEN_RS00030 and JDEN_RS08270 and JDEN_RS06395 and JDEN_RS11000 and JDEN_RS10765 and JDEN_RS04895 and JDEN_RS11480 and JDEN_RS10980 and JDEN_RS00035 and JDEN_RS12665 and JDEN_RS06390 and JDEN_RS06620 and JDEN_RS00015 and JDEN_RS05975 and JDEN_RS08665

106. rxn12008, EC 2.5.1.-
   Isopentenyldiphosphate + all-trans-Heptaprenyl diphosphate -> PPi + H+ + Farnesylfarnesylgeraniol  (cytosol)
   Genes: JDEN_RS02750

107. (E)-octaprenyl-diphosphate:isopentenyl-diphosphate octaprenyltranstransferase, EC 2.5.1.-, 2.5.1.84, 2.5.1.85
   Isopentenyldiphosphate + Farnesylfarnesylgeraniol -> PPi + H+ + Solanesyl diphosphate  (cytosol)
   Genes: JDEN_RS02750

108. aminopeptidase, EC 3.4.13.18
   H2O + gly-asp-L <-> Glycine + L-Aspartate  (cytosol)
   Genes: (JDEN_RS08775 and JDEN_RS07500 and JDEN_RS04545) or (JDEN_RS07385 and JDEN_RS04050) or (JDEN_RS04725 and JDEN_RS08185)

109. Gly-Phe aminopeptidase, EC 3.4.11.2
   H2O + Gly-Phe <-> Glycine + L-Phenylalanine  (cytosol)
   Genes: (JDEN_RS08775 and JDEN_RS07500 and JDEN_RS04545) or (JDEN_RS07385 and JDEN_RS04050) or (JDEN_RS04725 and JDEN_RS08185)

110. aminopeptidase, EC 3.4.13.18
   H2O + L-alanylglycine <-> Glycine + L-Alanine  (cytosol)
   Genes: (JDEN_RS08775 and JDEN_RS07500 and JDEN_RS04545) or (JDEN_RS07385 and JDEN_RS04050) or (JDEN_RS04725 and JDEN_RS08185)

111. Gly-Try aminopeptidase, EC 3.4.11.2
   H2O + Gly-Tyr <-> Glycine + L-Tyrosine  (cytosol)
   Genes: (JDEN_RS08775 and JDEN_RS07500 and JDEN_RS04545) or (JDEN_RS07385 and JDEN_RS04050) or (JDEN_RS04725 and JDEN_RS08185)

112. aminopeptidase, EC 3.4.13.18
   H2O + Gly-Gln <-> Glycine + L-Glutamine  (cytosol)
   Genes: (JDEN_RS08775 and JDEN_RS07500 and JDEN_RS04545) or (JDEN_RS07385 and JDEN_RS04050) or (JDEN_RS04725 and JDEN_RS08185)

113. Gly-Cys aminopeptidase, EC 3.4.11.2
   H2O + Gly-Cys <-> Glycine + L-Cysteine  (cytosol)
   Genes: (JDEN_RS08775 and JDEN_RS07500 and JDEN_RS04545) or (JDEN_RS07385 and JDEN_RS04050) or (JDEN_RS04725 and JDEN_RS08185)

114. methionyl aminopeptidase
   H2O + gly-glu-L <-> L-Glutamate + Glycine  (cytosol)
   Genes: (JDEN_RS08775 and JDEN_RS07500 and JDEN_RS04545) or (JDEN_RS07385 and JDEN_RS04050) or (JDEN_RS04725 and JDEN_RS08185)

115. 10-Formyltetrahydrofolate:L-glutamate ligase (ADP-forming), EC 6.3.2.12, 6.3.2.17
   ATP + L-Glutamate + 10-Formyltetrahydrofolate -> ADP + Phosphate + H+ + 10-Formyl-THF-L-glutamate  (cytosol)
   Genes: JDEN_RS04865

116. methionyl aminopeptidase
   H2O + ala-L-glu-L <-> L-Glutamate + L-Alanine  (cytosol)
   Genes: (JDEN_RS08775 and JDEN_RS07500 and JDEN_RS04545) or (JDEN_RS07385 and JDEN_RS04050) or (JDEN_RS04725 and JDEN_RS08185)

117. methionyl aminopeptidase
   H2O + ala-L-Thr-L <-> L-Alanine + L-Threonine  (cytosol)
   Genes: (JDEN_RS08775 and JDEN_RS07500 and JDEN_RS04545) or (JDEN_RS07385 and JDEN_RS04050) or (JDEN_RS04725 and JDEN_RS08185)

118. aminopeptidase, EC 3.4.13.18
   H2O + Ala-Gln <-> L-Alanine + L-Glutamine  (cytosol)
   Genes: (JDEN_RS08775 and JDEN_RS07500 and JDEN_RS04545) or (JDEN_RS07385 and JDEN_RS04050) or (JDEN_RS04725 and JDEN_RS08185)

119. aminopeptidase, EC 3.4.13.18
   H2O + ala-L-asp-L <-> L-Alanine + L-Aspartate  (cytosol)
   Genes: (JDEN_RS08775 and JDEN_RS07500 and JDEN_RS04545) or (JDEN_RS07385 and JDEN_RS04050) or (JDEN_RS04725 and JDEN_RS08185)

120. aminopeptidase, EC 3.4.13.18
   H2O + Ala-His <-> L-Alanine + L-Histidine  (cytosol)
   Genes: (JDEN_RS08775 and JDEN_RS07500 and JDEN_RS04545) or (JDEN_RS07385 and JDEN_RS04050) or (JDEN_RS04725 and JDEN_RS08185)

121. methionyl aminopeptidase
   H2O + H+ + met-L-ala-L <-> L-Alanine + L-Methionine  (cytosol)
   Genes: (JDEN_RS08775 and JDEN_RS07500 and JDEN_RS04545) or (JDEN_RS07385 and JDEN_RS04050) or (JDEN_RS04725 and JDEN_RS08185)

122. aminopeptidase, EC 3.4.13.18
   H2O + Gly-Met <-> Glycine + L-Methionine  (cytosol)
   Genes: (JDEN_RS08775 and JDEN_RS07500 and JDEN_RS04545) or (JDEN_RS07385 and JDEN_RS04050) or (JDEN_RS04725 and JDEN_RS08185)

123. Gly-Leu aminopeptidase, EC 3.4.11.2
   H2O + Gly-Leu <-> Glycine + L-Leucine  (cytosol)
   Genes: (JDEN_RS08775 and JDEN_RS07500 and JDEN_RS04545) or (JDEN_RS07385 and JDEN_RS04050) or (JDEN_RS04725 and JDEN_RS08185)

124. methionyl aminopeptidase
   H2O + gly-asn-L <-> Glycine + L-Asparagine  (cytosol)
   Genes: (JDEN_RS08775 and JDEN_RS07500 and JDEN_RS04545) or (JDEN_RS07385 and JDEN_RS04050) or (JDEN_RS04725 and JDEN_RS08185)

125. Methyltransferase, EC 2.1.1.-
   S-Adenosyl-homocysteine + H+ + 5-Methyltetrahydropteroyltri-L-glutamate <-> S-Adenosyl-L-methionine + Tetrahydropteroyltri-L-glutamate  (cytosol)
   Genes: JDEN_RS00960

126. palmitoyl-lipoteichoic acid synthesis (n=24), linked, N-acetylglucosamine substituted, EC 2.7.8.-
   24 UDP-N-acetylglucosamine + Palmitoyllipoteichoic acid (n=24), linked, unsubstituted <-> 24 UDP + Palmitoyllipoteichoic acid (n=24), linked, N-acetyl-D-glucosamine  (cytosol)
   Genes: JDEN_RS08990

127. methionyl aminopeptidase
   H2O + gly-pro-L -> Glycine + L-Proline  (cytosol)
   Genes: (JDEN_RS08775 and JDEN_RS07500 and JDEN_RS04545) or (JDEN_RS07385 and JDEN_RS04050) or (JDEN_RS04725 and JDEN_RS08185)

128. (S)-2-methylbutanoyl-CoA:oxygen 2,3-oxidoreductase, EC 1.3.99.2
   O2 + 2 2-Methylbutyryl-CoA <-> 2 H2O + 2 Tiglyl-CoA  (cytosol)
   Genes: JDEN_RS08700

129. FACOAL150(anteiso), EC 6.2.1.3
   ATP + CoA + fa4 -> PPi + AMP + fa4coa  (cytosol)
   Genes: JDEN_RS06685 and JDEN_RS04820 and JDEN_RS07265

130. anteisopentadecanoyl-lipoteichoic acid synthesis (n=24), linked, N-acetylglucosamine substituted, EC 2.7.8.-
   24 UDP-N-acetylglucosamine + Anteisopentadecanoyllipoteichoic acid (n=24), linked, unsubstituted <-> 24 UDP + Anteisopentadecanoyllipoteichoic acid (n=24), linked, N-acetyl-D-glucosamine  (cytosol)
   Genes: JDEN_RS08990

131. NCAIR synthetase and NCAIR mutase
   ATP + H2CO3 + AIR -> ADP + Phosphate + H+ + 5'-Phosphoribosyl-4-carboxy-5-aminoimidazole  (cytosol)
   Genes: JDEN_RS09410 and JDEN_RS09405

132. 14-methyl-trans-pentadec-2-enoyl-ACP:NAD+ oxidoreductase (A-specific), EC 1.3.1.0
   NADH + H+ + 14-methyl-trans-pentadec-2-enoyl-ACP -> NAD + 14-methyl-pentadecanoyl-ACP  (cytosol)
   Genes: JDEN_RS05860

133. Acetyl-CoA:carbon-dioxide ligase (ADP-forming), EC 6.4.1.2
   Acetyl-CoA + Carboxybiotin-carboxyl-carrier protein -> Malonyl-CoA + Holo-[carboxylase]  (cytosol)
   Genes: JDEN_RS04255

134. 10-methyl-trans-undec-2-enoyl-ACP:NAD+ oxidoreductase (A-specific), EC 1.3.1.0
   NADH + H+ + 10-methyl-trans-undec-2-enoyl-ACP -> NAD + 10-methyl-undecanoyl-ACP  (cytosol)
   Genes: JDEN_RS05860

135. 10-methyl-undecanoyl-ACP:malonyl-[acyl-carrier-protein] C-acyltransferase (decarboxylating), EC 2.3.1.0
   Malonyl-acyl-carrierprotein- + 10-methyl-undecanoyl-ACP -> CO2 + ACP + 12-methyl-3-oxo-tridecanoyl-ACP  (cytosol)
   Genes: JDEN_RS07630 and JDEN_RS07620

136. 12-methyl-3-oxo-tridecanoyl-ACP:NADP+ oxidoreductase, EC 1.1.1.0
   NADPH + H+ + 12-methyl-3-oxo-tridecanoyl-ACP <-> NADP + 12-methyl-3-hydroxy-tridecanoyl-ACP  (cytosol)
   Genes: JDEN_RS11920 and JDEN_RS05855

137. 6-methyl-trans-hept-2-enoyl-ACP:NAD+ oxidoreductase (A-specific), EC 1.3.1.0
   NADH + H+ + 6-methyl-trans-hept-2-enoyl-ACP -> NAD + 6-methyl-heptanoyl-ACP  (cytosol)
   Genes: JDEN_RS05860

138. 6-methyl-heptanoyl-ACP:malonyl-[acyl-carrier-protein] C-acyltransferase (decarboxylating), EC 2.3.1.0
   Malonyl-acyl-carrierprotein- + 6-methyl-heptanoyl-ACP -> CO2 + ACP + 8-methyl-3-oxo-nonanoyl-ACP  (cytosol)
   Genes: JDEN_RS07630 and JDEN_RS07620

139. 8-methyl-3-oxo-nonanoyl-ACP:NADP+ oxidoreductase, EC 1.1.1.0
   NADPH + H+ + 8-methyl-3-oxo-nonanoyl-ACP <-> NADP + 8-methyl-3-hydroxy-nonanoyl-ACP  (cytosol)
   Genes: JDEN_RS11920 and JDEN_RS05855

140. guanylate kinase (GMP:dATP)
   H+ + dATP + GMP <-> GDP + dADP  (cytosol)
   Genes: JDEN_RS06640

141. RNA transcription
   -> RNA transcription  (cytosol)
   Genes: JDEN_RS02915 and JDEN_RS04950 and JDEN_RS02910 and JDEN_RS12755 and JDEN_RS12825 and JDEN_RS03075 and JDEN_RS07195 and JDEN_RS05100 and JDEN_RS02355 and JDEN_RS08385 and JDEN_RS04615

142. alpha-N-arabinofuranosidase, EC 3.2.1.55
   2 H2O + Arabinan -> 3 L-Arabinose  (cytosol)
   Genes: JDEN_RS02560 or JDEN_RS01820

143. Ferrocytochrome-c:oxygen oxidoreductase, EC 1.7.2.1, 1.9.3.1
   O2 + 4 H+ + 4 Cytochrome c2+ <-> 2 H2O + 4 Cytochrome c3+  (cytosol)
   Genes: JDEN_RS07320 or JDEN_RS07315 or JDEN_RS07285

144. aldehyde dehydrogenase (aminoacetaldehyde, NAD)
   H2O + NAD + Aminoacetaldehyde -> NADH + Glycine + 2 H+  (cytosol)
   Genes: JDEN_RS09900

145. aminopeptidase, EC 3.4.13.18
   H2O + Ala-Leu -> L-Alanine + L-Leucine  (cytosol)
   Genes: (JDEN_RS08775 and JDEN_RS07500 and JDEN_RS04545) or (JDEN_RS07385 and JDEN_RS04050) or (JDEN_RS04725 and JDEN_RS08185)

146. FACOAL170(anteiso), EC 6.2.1.3
   ATP + CoA + fa12 -> PPi + AMP + fa12coa  (cytosol)
   Genes: JDEN_RS06685 and JDEN_RS04820 and JDEN_RS07265

147. Protein biosynthesis
   -> Protein biosynthesis  (cytosol)
   Genes: JDEN_RS08635 and JDEN_RS02925 and JDEN_RS02990 and JDEN_RS05560 and JDEN_RS03070 and JDEN_RS10400 and JDEN_RS04935 and JDEN_RS01320 and JDEN_RS02900 and JDEN_RS03020 and JDEN_RS02980 and JDEN_RS09010 and JDEN_RS02920 and JDEN_RS02960 and JDEN_RS02985 and JDEN_RS02940 and JDEN_RS06845 and JDEN_RS05135 and JDEN_RS02975 and JDEN_RS05535 and JDEN_RS08510 and JDEN_RS06935 and JDEN_RS12670 and JDEN_RS03060 and JDEN_RS03025 and JDEN_RS10520 and JDEN_RS02895 and JDEN_RS03105 and JDEN_RS02970 and JDEN_RS03035 and JDEN_RS03100 and JDEN_RS03010 and JDEN_RS12655 and JDEN_RS09045 and JDEN_RS02965 and JDEN_RS07835 and JDEN_RS08430 and JDEN_RS05540 and JDEN_RS03040 and JDEN_RS06820 and JDEN_RS02995 and JDEN_RS12660 and JDEN_RS06805 and JDEN_RS05615 and JDEN_RS04825 and JDEN_RS05555 and JDEN_RS04860 and JDEN_RS07895 and JDEN_RS08390 and JDEN_RS08640 and JDEN_RS03015 and JDEN_RS00350 and JDEN_RS03080 and JDEN_RS03065 and JDEN_RS08315 and JDEN_RS03005 and JDEN_RS06615 and JDEN_RS02905 and JDEN_RS08310 and JDEN_RS03000 and JDEN_RS09860 and JDEN_RS02945 and JDEN_RS08645 and JDEN_RS03030 and JDEN_RS02950 and JDEN_RS04080 and JDEN_RS05030 and JDEN_RS02955 and JDEN_RS10590 and JDEN_RS06840 and JDEN_RS00360 and JDEN_RS04955

148. acyl-CoA dehydrogenase (decanoyl-CoA)
   NADH + H+ + (2E)-Decenoyl-CoA -> NAD + Decanoyl-CoA  (cytosol)
   Genes: JDEN_RS08700

149. 2-Acetolactate methylmutase, EC 5.4.99.3
   ALCTT <-> 2-Oxo-3-hydroxyisovalerate  (cytosol)
   Genes: JDEN_RS08610

150. 3-Oxooctodecanoyl-ACP:malonyl-[acyl-carrier-protein] C-acyltransferase (decarboxylating), EC 2.3.1.0
   hexadecanoyl-acp + Malonyl-acyl-carrierprotein- -> CO2 + ACP + 3-Oxooctodecanoyl-ACP  (cytosol)
   Genes: JDEN_RS07630 and JDEN_RS07620

151. 3-Hydroxyoctodecanoyl-ACP:NADP+ oxidoreductase, EC 1.1.1.0
   NADPH + H+ + 3-Oxooctodecanoyl-ACP <-> NADP + 3-Hydroxyoctodecanoyl-ACP  (cytosol)
   Genes: JDEN_RS11920 and JDEN_RS05855

152. isopentadecanoyl-lipoteichoic acid synthesis (n=24), linked, N-acetylglucosamine substituted, EC 2.7.8.-
   24 UDP-N-acetylglucosamine + Isopentadecanoyllipoteichoic acid (n=24), linked, unsubstituted <-> 24 UDP + Isopentadecanoyllipoteichoic acid (n=24), linked, N-acetyl-D-glucosamine  (cytosol)
   Genes: JDEN_RS08990

153. rxn04132
   H2O + 5-Hydroxyisourate -> CO2 + H+ + (R)-Allantoin  (cytosol)

154. D-mannose-6-phosphate aldose-ketose-isomerase, EC 5.3.1.8
   D-mannose-6-phosphate <-> D-fructose-6-phosphate  (cytosol)
   Genes: JDEN_RS10030

155. ATP:D-fructose 6-phosphotransferase, EC 2.7.1.1, 2.7.1.4
   ATP + D-Fructose <-> ADP + H+ + D-fructose-6-phosphate  (cytosol)
   Genes: JDEN_RS03735

156. D-glucose-6-phosphate aldose-ketose-isomerase, EC 5.3.1.9
   D-glucose-6-phosphate <-> D-fructose-6-phosphate  (cytosol)
   Genes: JDEN_RS01850

157. sulphite reductase, EC 1.8.7.1
   3 H2O + H2S + 3 Oxidizedferredoxin <-> 6 H+ + Sulfite + 3 Reducedferredoxin  (cytosol)
   Genes: JDEN_RS03320

158. isoheptadecanoyl-lipoteichoic acid synthesis (n=24), linked, N-acetylglucosamine substituted, EC 2.7.8.-
   24 UDP-N-acetylglucosamine + Isoheptadecanoyllipoteichoic acid (n=24), linked, unsubstituted <-> 24 UDP + Isoheptadecanoyllipoteichoic acid (n=24), linked, N-acetyl-D-glucosamine  (cytosol)
   Genes: JDEN_RS08990

159. FACOAL140(ISO), EC 6.2.1.3
   ATP + CoA + fa1 -> PPi + AMP + fa1coa  (cytosol)
   Genes: JDEN_RS06685 and JDEN_RS04820 and JDEN_RS07265

160. beta-glucosidase (methyl-alpha-D-glucoside), EC 3.2.1.21
   H2O + alpha-Methyl-D-glucoside <-> D-Glucose + Methanol  (cytosol)
   Genes: JDEN_RS10405 and JDEN_RS02350 and JDEN_RS08930 and JDEN_RS08840 and JDEN_RS09470 and JDEN_RS12715 and JDEN_RS02345

161. D-glucose aldose-ketose-isomerase, EC 5.3.1.5
   D-Glucose <-> D-Fructose  (cytosol)
   Genes: JDEN_RS02320

162. beta-glucosidase, EC 3.2.1.21
   H2O + beta-Methylglucoside <-> D-Glucose + Methanol  (cytosol)
   Genes: JDEN_RS10405 and JDEN_RS02350 and JDEN_RS08930 and JDEN_RS08840 and JDEN_RS09470 and JDEN_RS12715 and JDEN_RS02345

163. 4-methyl-trans-pent-2-enoyl-ACP:NAD+ oxidoreductase (A-specific), EC 1.3.1.0
   NADH + H+ + 4-methyl-trans-pent-2-enoyl-ACP -> NAD + 4-methyl-pentanoyl-ACP  (cytosol)
   Genes: JDEN_RS05860

164. 4-methyl-pentanoyl-ACP:malonyl-[acyl-carrier-protein] C-acyltransferase (decarboxylating), EC 2.3.1.0
   Malonyl-acyl-carrierprotein- + 4-methyl-pentanoyl-ACP -> CO2 + ACP + 6-methyl-3-oxo-heptanoyl-ACP  (cytosol)
   Genes: JDEN_RS07630 and JDEN_RS07620

165. 6-methyl-3-oxo-heptanoyl-ACP:NADP+ oxidoreductase, EC 1.1.1.0
   NADPH + H+ + 6-methyl-3-oxo-heptanoyl-ACP <-> NADP + 6-methyl-3-hydroxy-heptanoyl-ACP  (cytosol)
   Genes: JDEN_RS11920 and JDEN_RS05855

166. 12-methyl-trans-tridec-2-enoyl-ACP:NAD+ oxidoreductase (A-specific), EC 1.3.1.0
   NADH + H+ + 12-methyl-trans-tridec-2-enoyl-ACP -> NAD + 12-methyl-tridecanoyl-ACP  (cytosol)
   Genes: JDEN_RS05860

167. 12-methyl-tridecanoyl-ACP:malonyl-[acyl-carrier-protein] C-acyltransferase (decarboxylating), EC 2.3.1.0
   Malonyl-acyl-carrierprotein- + 12-methyl-tridecanoyl-ACP -> CO2 + ACP + 14-methyl-3-oxo-pentadecanoyl-ACP  (cytosol)
   Genes: JDEN_RS07630 and JDEN_RS07620

168. 14-methyl-3-oxo-pentadecanoyl-ACP:NADP+ oxidoreductase, EC 1.1.1.0
   NADPH + H+ + 14-methyl-3-oxo-pentadecanoyl-ACP <-> NADP + 14-methyl-3-hydroxy-pentadecanoyl-ACP  (cytosol)
   Genes: JDEN_RS11920 and JDEN_RS05855

169. FACOAL170(ISO), EC 6.2.1.3
   ATP + CoA + fa11 -> PPi + AMP + fa11coa  (cytosol)
   Genes: JDEN_RS07265 and JDEN_RS04820 and JDEN_RS06685

170. stearoyl-lipoteichoic acid synthesis (n=24), linked, N-acetylglucosamine substituted, EC 2.7.8.-
   24 UDP-N-acetylglucosamine + Stearoyllipoteichoic acid (n=24), linked, unsubstituted <-> 24 UDP + Stearoyllipoteichoic acid (n=24), linked, N-acetyl-D-glucosamine  (cytosol)
   Genes: JDEN_RS08990

171. FACOAL150(ISO), EC 6.2.1.3
   ATP + CoA + fa3 -> PPi + AMP + fa3coa  (cytosol)
   Genes: JDEN_RS07265 and JDEN_RS04820 and JDEN_RS06685

172. Dihydrolipoamide:NAD+ oxidoreductase, EC 1.8.1.4
   NAD + Dihydrolipoamide <-> NADH + H+ + Lipoamide  (cytosol)
   Genes: JDEN_RS07420 or JDEN_RS04185

173. isohexadecanoyl-lipoteichoic acid synthesis (n=24), linked, N-acetylglucosamine substituted, EC 2.7.8.-
   24 UDP-N-acetylglucosamine + Isohexadecanoyllipoteichoic acid (n=24), linked, unsubstituted <-> 24 UDP + Isohexadecanoyllipoteichoic acid (n=24), linked, N-acetyl-D-glucosamine  (cytosol)
   Genes: JDEN_RS08990

174. 8-methyl-trans-non-2-enoyl-ACP:NAD+ oxidoreductase (A-specific), EC 1.3.1.0
   NADH + H+ + 8-methyl-trans-non-2-enoyl-ACP -> NAD + 8-methyl-nonanoyl-ACP  (cytosol)
   Genes: JDEN_RS05860

175. 8-methyl-nonanoyl-ACP:malonyl-[acyl-carrier-protein] C-acyltransferase (decarboxylating), EC 2.3.1.0
   Malonyl-acyl-carrierprotein- + 8-methyl-nonanoyl-ACP -> CO2 + ACP + 10-methyl-3-oxo-undecanoyl-ACP  (cytosol)
   Genes: JDEN_RS07630 and JDEN_RS07620

176. 10-methyl-3-oxo-undecanoyl-ACP:NADP+ oxidoreductase, EC 1.1.1.0
   NADPH + H+ + 10-methyl-3-oxo-undecanoyl-ACP <-> NADP + 10-methyl-3-hydroxy-undecanoyl-ACP  (cytosol)
   Genes: JDEN_RS11920 and JDEN_RS05855

177. 1,4-alpha-glucan-branching enzyme
   Phosphate + Glycogen <-> Glucose-1-phosphate + glycogen(n-1)  (cytosol)
   Genes: JDEN_RS03380

178. acyl-CoA dehydrogenase (dodecanoyl-CoA)
   NADH + H+ + (2E)-Dodecenoyl-CoA -> NAD + Lauroyl-CoA  (cytosol)
   Genes: JDEN_RS08700

179. rxn04133
   H2O + 5-Hydroxyisourate -> CO2 + H+ + Allantoin  (cytosol)

180. Acetamide amidohydrolase, EC 3.5.1.4
   H2O + Acetamide -> NH3 + Acetate  (cytosol)
   Genes: JDEN_RS09520

181. myristoyl-lipoteichoic acid synthesis (n=24), linked, N-acetylglucosamine substituted, EC 2.7.8.-
   24 UDP-N-acetylglucosamine + Myristoyllipoteichoic acid (n=24), linked, unsubstituted <-> 24 UDP + Myristoyllipoteichoic acid (n=24), linked, N-acetyl-D-glucosamine  (cytosol)
   Genes: JDEN_RS08990

182. Cystathionine L-homocysteine-lyase (deaminating), EC 4.4.1.8
   H2O + Cystathionine -> NH3 + Pyruvate + Homocysteine  (cytosol)
   Genes: JDEN_RS12590

183. 2-Acetolactate pyruvate-lyase (carboxylating), EC 2.2.1.6
   TPP + ALCTT <-> Pyruvate + 2-Hydroxyethyl-ThPP  (cytosol)
   Genes: JDEN_RS08620 and JDEN_RS08615

184. 3-deoxy-D-manno-octulosonate D-arabinose-lyase (pyruvate-forming), EC 4.1.2.23
   Pyruvate + D-Arabinose -> KDO  (cytosol)

185. (S)-2-Aceto-2-hydroxybutanoate pyruvate-lyase (carboxylating), EC 2.2.1.6
   2-Oxobutyrate + 2-Hydroxyethyl-ThPP <-> TPP + 2-Aceto-2-hydroxybutanoate  (cytosol)
   Genes: JDEN_RS08620 and JDEN_RS08615

186. trans-Octodec-2-enoyl-ACP:NAD+ oxidoreductase (A-specific), EC 1.3.1.0
   NADH + H+ + trans-Octodec-2-enoyl-ACP -> NAD + Octodecanoyl-ACP  (cytosol)
   Genes: JDEN_RS05860

187. isotetradecanoyl-lipoteichoic acid synthesis (n=24), linked, N-acetylglucosamine substituted, EC 2.7.8.-
   24 UDP-N-acetylglucosamine + Isotetradecanoyllipoteichoic acid (n=24), linked, unsubstituted <-> 24 UDP + Isotetradecanoyllipoteichoic acid (n=24), linked, N-acetyl-D-glucosamine  (cytosol)
   Genes: JDEN_RS08990

188. palmitoyl-1-acylglycerol-3-phosphate O-acyltransferase, EC 2.3.1.51
   Palmitoyl-CoA + 1-hexadecanoyl-sn-glycerol 3-phosphate -> CoA + 1,2-dihexadecanoyl-sn-glycerol 3-phosphate  (cytosol)
   Genes: JDEN_RS08465 and JDEN_RS07250

189. Ethanolamine:oxygen oxidoreductase (deaminating), EC 1.4.3.8
   NH3 + H2O2 + Glycolaldehyde -> H2O + O2 + Aminoethanol  (cytosol)

190. S-Adenosyl-L-methionine hydrolase, EC 3.3.1.2
   H+ + 5-Methylthioadenosine + L-Homoserine -> H2O + S-Adenosyl-L-methionine  (cytosol)

191. 2-octaprenyl-6-methoxyphenol hydroxylase
   O2 + 2-Octaprenyl-6-methoxyphenol -> H2O + 2-Octaprenyl-6-methoxy-1,4-benzoquinone  (cytosol)

192. Adenosine 3',5'-bisphosphate 3'-phosphohydrolase, EC 3.1.3.7
   H2O + Adenosine 3-5-bisphosphate -> Phosphate + AMP  (cytosol)

193. 2-octaprenylphenol hydroxylase
   O2 + 2 2-Octaprenylphenol -> 2 2-Octaprenyl-6-hydroxyphenol  (cytosol)

194. peptide-methionine:thioredoxin-disulfide S-oxidoreductase, EC 1.8.4.12
   H2O + trdox + Peptide-L-methionine <-> trdrd + Peptide-L-methionine (R)-S-oxide  (cytosol)
   Genes: JDEN_RS11240

195. hydrogen peroxide reductase (thioredoxin), EC 1.11.1.-
   H2O2 + trdrd -> 2 H2O + trdox  (cytosol)
   Genes: JDEN_RS04460 and JDEN_RS12785